One subsystem of Path2Models BMID000000140795, a genome-scale metabolic model of Pseudomonas mendocina (strain ymp): 29 reactions and 56 genes.
The model assigns no subsystems; reactions are grouped by the KEGG pathway of their KEGG reaction, so a group may be only a fragment of its pathway. Arrows are two-way because the pipeline did not curate directions.

- acetoacetate + succinyl-CoA(5-) <=> acetoacetyl-CoA(4-) + succinate(2-) in the intracellular. succinyl-CoA:acetoacetate CoA-transferase (EC 2.8.3.5), encoded by Pmen_1139 or Pmen_1140.
- CoA + acetoacetyl-CoA(4-) <=> 2 acetyl-CoA(4-) in the intracellular. Acetyl-CoA:acetyl-CoA C-acetyltransferase (EC 2.3.1.16, 2.3.1.9), encoded by Pmen_0745 or Pmen_1138 or Pmen_1725 or Pmen_2036 or Pmen_2591 or Pmen_3228 or Pmen_3597 or Pmen_3662 or Pmen_3820.
- acetoacetate + acetyl-CoA(4-) <=> (3S)-3-hydroxy-3-methylglutaryl-CoA(5-) in the intracellular. (S)-3-hydroxy-3-methylglutaryl-CoA acetoacetate-lyase (acetyl-CoA-forming) (EC 4.1.3.4), encoded by Pmen_2029 or MetaCyc_GHR6_2065_MONOMER.
- H2O + 3-methylglutaconyl-CoA <=> (3S)-3-hydroxy-3-methylglutaryl-CoA(5-) in the intracellular. (S)-3-Hydroxy-3-methylglutaryl-CoA hydro-lyase (trans-3-methylglutaconyl-CoA-forming) (EC 4.2.1.18), encoded by Pmen_2031 or MetaCyc_GHR6_2067_MONOMER.
- CoA + 2-methylacetoacetyl-CoA(4-) <=> acetyl-CoA(4-) + propionyl-CoA(4-) in the intracellular. acetyl-CoA:propanoyl-CoA 2-C-acetyltransferase (EC 2.3.1.16, 2.3.1.9), encoded by Pmen_1581.
- CoA + NAD(+) + (S)-methylmalonate semialdehyde <=> NADH(2-) + CO(2) + propionyl-CoA(4-) in the intracellular. (S)-Methylmalonate semialdehyde:NAD+ oxidoreductase (CoA-propanoylating) (EC 1.2.1.27), encoded by Pmen_0414 or Pmen_1377 or Pmen_3694 or Pmen_4593.
- 2 H(+) + (S)-3-methyl-2-oxovalerate + Thiamine diphosphate <=> CO(2) + 2-Methyl-1-hydroxybutyl-TPP in the intracellular. R07603 (EC 1.2.4.4), encoded by Pmen_1104 or Pmen_2501.
- H(+) + [Dihydrolipoyllysine-residue (2-methylpropanoyl)transferase] S-(2-methylbutanoyl)dihydrolipoyllysine + Thiamine diphosphate <=> 2-Methyl-1-hydroxybutyl-TPP + Enzyme N6-(lipoyl)lysine in the intracellular. R07604 (EC 1.2.4.4), encoded by Pmen_1104 or Pmen_2501.
- H(+) + NADH(2-) + Enzyme N6-(lipoyl)lysine <=> dihydrolipoylprotein + NAD(+) in the intracellular. enzyme N6-(dihydrolipoyl)lysine:NAD+ oxidoreductase (EC 1.8.1.4), encoded by Pmen_1104 or Pmen_2501 or Pmen_2502 or Pmen_2503 or Pmen_0575 or Pmen_0576 or Pmen_3245 or Pmen_3246 or Pmen_3247.
- dihydrolipoylprotein + 2-methylbutanoyl-CoA <=> CoA + [Dihydrolipoyllysine-residue (2-methylpropanoyl)transferase] S-(2-methylbutanoyl)dihydrolipoyllysine in the intracellular. (S)-2-methylbutanoyl-CoA:enzyme N6-(dihydrolipoyl)lysine S-(2-methylbutanoyl)transferase (EC 2.3.1.168), encoded by Pmen_1104 or Pmen_2501.
- H2O + (3R)-beta-leucine zwitterion + NAD(+) <=> H(+) + NADH(2-) + NH4(+) + 3-oxo-4-methylpentanoate in the intracellular. (3R)-beta-leucine:NAD+ oxidoreductase(deaminating) (EC 1.4.1.9), encoded by Pmen_2875 or Pmen_3248.
- H(+) + NADH(2-) + NH4(+) + 4-methyl-2-oxopentanoate <=> L-leucine zwitterion + H2O + NAD(+) in the intracellular. L-leucine:NAD+ oxidoreductase (deaminating) (EC 1.4.1.9), encoded by Pmen_2875 or Pmen_3248 or Pmen_0578.
- 4-methyl-2-oxopentanoate + L-glutamate <=> L-leucine zwitterion + 2-oxoglutarate in the intracellular. L-Leucine:2-oxoglutarate aminotransferase (EC 2.6.1.42, 2.6.1.6, 2.6.1.67), encoded by Pmen_0578 or Pmen_2875 or Pmen_3248 or MetaCyc_GHR6_578_MONOMER.
- 3-methyl-2-oxobutanoate + L-glutamate <=> L-valine zwitterion + 2-oxoglutarate in the intracellular. L-Valine:2-oxoglutarate aminotransferase (EC 2.6.1.42, 2.6.1.6), encoded by Pmen_0578 or Pmen_2522 or Pmen_2875 or Pmen_3248 or MetaCyc_GHR6_578_MONOMER.
- 2-oxoglutarate + L-isoleucine zwitterion <=> (S)-3-methyl-2-oxovalerate + L-glutamate in the intracellular. L-Isoleucine:2-oxoglutarate aminotransferase (EC 2.6.1.42, 2.6.1.67), encoded by Pmen_0578 or Pmen_2875 or Pmen_3248 or MetaCyc_GHR6_578_MONOMER.
- H2O + L-isoleucine zwitterion + dioxygen <=> NH4(+) + hydrogen peroxide + (S)-3-methyl-2-oxovalerate in the intracellular. L-Isoleucine:oxygen oxidoreductase (deaminating) (EC 1.4.3.2), encoded by Pmen_0578.
- H(+) + NADH(2-) + NH4(+) + 3-methyl-2-oxobutanoate <=> L-valine zwitterion + H2O + NAD(+) in the intracellular. L-Valine:NAD+ oxidoreductase(deaminating) (EC 1.4.1.23, 1.4.1.9), encoded by Pmen_2875 or Pmen_3248 or Pmen_0578 or Pmen_2522.
- 3-hydroxy-2-isobutyrate + NAD(+) <=> H(+) + NADH(2-) + (S)-methylmalonate semialdehyde in the intracellular. 3-Hydroxy-2-methylpropanoate:NAD+ oxidoreductase (EC 1.1.1.31, 1.1.1.35), encoded by Pmen_1580 or Pmen_2590 or Pmen_1371 or Pmen_3196 or MetaCyc_GHR6_1391_MONOMER or MetaCyc_GHR6_3256_MONOMER.
- H2O + NAD(+) + (S)-methylmalonate semialdehyde <=> 2 H(+) + NADH(2-) + methylmalonate(2-) in the intracellular. (S)-Methylmalonate semialdehyde:NAD+ oxidoreductase (EC 1.2.1.3), encoded by Pmen_0440 or Pmen_1964.
- H(+) + NADH(2-) + 2-methylacetoacetyl-CoA(4-) <=> (2S,3S)-3-hydroxy-2-methylbutanoyl-CoA(4-) + NAD(+) in the intracellular. (2S,3S)-3-hydroxy-2-methylbutanoyl-CoA:NAD+ oxidoreductase (EC 1.1.1.178, 1.1.1.35), encoded by Pmen_1580 or Pmen_2590.
- H2O + 2-methylbut-2-enoyl-CoA <=> (2S,3S)-3-hydroxy-2-methylbutanoyl-CoA(4-) in the intracellular. (2S,3S)-3-Hydroxy-2-methylbutanoyl-CoA hydro-liase (EC 4.2.1.17), encoded by Pmen_1580 or Pmen_2069 or Pmen_2108 or Pmen_2590 or Pmen_3276.
- L-alanine zwitterion + (S)-methylmalonate semialdehyde <=> (S)-3-aminoisobutyric acid zwitterion + pyruvate in the intracellular. L-Alanine:3-oxopropanoate aminotransferase (EC 2.6.1.18), encoded by Pmen_3695.
- 2-oxoglutarate + (S)-3-aminoisobutyric acid zwitterion <=> L-glutamate + (S)-methylmalonate semialdehyde in the intracellular. L-3-amino-isobutanoate:2-oxoglutarate aminotransferase (EC 2.6.1.22), encoded by MetaCyc_GHR6_232_MONOMER.
- H(+) + ADP + phosphate + 3-methylglutaconyl-CoA <=> ATP + 3-methylbut-2-enoyl-CoA + bicarbonate in the intracellular. 3-Methylcrotonoyl-CoA:carbon-dioxide ligase (ADP-forming) (EC 6.4.1.4), encoded by Pmen_2030 or Pmen_2032.
- H2O + 3-methylbut-2-enoyl-CoA <=> 3-hydroxyisovaleryl-CoA in the intracellular. 3-Hydroxyisopentyl-CoA hydro-lyase (EC 4.2.1.17), encoded by Pmen_1580 or Pmen_2069 or Pmen_2108 or Pmen_2590 or Pmen_3276.
- H(+) + isovaleryl-CoA + FAD <=> H(+) + FADH2 + 3-methylbut-2-enoyl-CoA in the intracellular. 3-methylbutanoyl-CoA:(acceptor) 2,3-oxidoreductase (EC 1.3.8.4, 1.3.8.7, 1.3.99.10, 1.3.99.3), encoded by Pmen_2033 or Pmen_0599 or Pmen_0898 or Pmen_2439 or Pmen_2640 or Pmen_2971.
- H2O + methacrylyl-CoA <=> (S)-3-hydroxyisobutyryl-CoA in the intracellular. (S)-3-Hydroxyisobutyryl-CoA hydro-lyase (EC 4.2.1.17), encoded by Pmen_1580 or Pmen_2069 or Pmen_2108 or Pmen_2590 or Pmen_3276.
- AH2 + methacrylyl-CoA <=> isobutyryl-CoA + an oxidized electron acceptor in the intracellular. 2-methylpropanoyl-CoA:(acceptor) 2,3-oxidoreductase (EC 1.3.8.1, 1.3.8.7, 1.3.99.-, 1.3.99.12), encoded by Pmen_0599 or Pmen_0898 or Pmen_2439 or Pmen_2640 or Pmen_2971 or Pmen_0561.
- AH2 + 2-methylbut-2-enoyl-CoA <=> 2-methylbutanoyl-CoA + an oxidized electron acceptor in the intracellular. (S)-2-methylbutanoyl-CoA:acceptor 2,3-oxidoreductase (EC 1.3.8.1, 1.3.8.7, 1.3.99.12, 1.3.99.2, 1.3.99.3), encoded by Pmen_0599 or Pmen_0898 or Pmen_2439 or Pmen_2640 or Pmen_2971 or Pmen_0561.

Subsystem: Valine, leucine and isoleucine degradation